NADH to cytochrome bd oxidase electron transfer II in Isoalcanivorax pacificus
Subsystem of Alcanivorax-pacificus (paromita98/RECONSTRUCTION-OF-GENOME-SCALE-METABOLIC-MODEL), a genome-scale metabolic model of Isoalcanivorax pacificus. It holds 3 reactions and 9 genes.

1. NADH:ubiquinone oxidoreductase, EC 7.1.1.2, 1.6.5.3
   H+ + NADH + Q → NAD + QH2  (cytosol)
   Genes: (NZ_CP004387_1_2237000_2235786 and NZ_CP004387_1_2237654_2237043 and NZ_CP004387_1_2238341_2237721 and NZ_CP004387_1_2239140_2238376 and NZ_CP004387_1_2240390_2239161 and NZ_CP004387_1_2241739_2240396) or NZ_CP004387_1_2672573_2674123

2. cytochrome oxidase bd (ubiquinol-8: 2 protons) (periplasm), EC 7.1.1.7, 1.10.3.14
   2 H+ [cytosol] + 0.5 O2 [cytosol] + Ubiquinol-8 [cytosol] → H2O [cytosol] + 2 H+ [extracellular space] + Ubiquinone-8 [cytosol]
   Genes: NZ_CP004387_1_1696956_1698506 and NZ_CP004387_1_1698550_1699674

3. ubiquinol oxidase, EC 7.1.1.7, 1.10.3.14
   4 H+ [cytosol] + O2 [cytosol] + 2 Ubiquinol-8 [cytosol] → 2 H2O [cytosol] + 4 H+ [extracellular space] + 2 Ubiquinone-8 [cytosol]
   Genes: NZ_CP004387_1_1696956_1698506 and NZ_CP004387_1_1698550_1699674